One subsystem of Barnesiella_intestinihominis_YIT_11860_SEED_model (LuisSoares/MMinte), a genome-scale metabolic model of Barnesiella intestinihominis YIT 11860: 17 reactions and 28 genes.
The model file names no subsystems; reactions are grouped by the subsystem or pathway that their identifiers have in BiGG, VMH, KEGG or MetaCyc, so a group may be only a fragment of its pathway.

- H2O + O2 + L-Aspartate → NH3 + H2O2 + Oxaloacetate in the cytosol_0. L-Aspartic acid:oxygen oxidoreductase (deaminating) (EC 1.4.3.16, 1.4.3.2), encoded by RefSeq.742726.3.ADLE01000018.CDS.80262.81848.fwd or fig|742726.3.peg.2729.
- H2O + 2-Oxosuccinamate ⇌ NH3 + Oxaloacetate in the cytosol_0. 2-Oxosuccinamate amidohydrolase (EC 3.5.1.-, 3.5.1.3), encoded by fig|742726.3.peg.1240.
- 2-Oxoglutarate + L-Aspartate ⇌ L-Glutamate + Oxaloacetate in the cytosol_0. L-Aspartate:2-oxoglutarate aminotransferase (EC 2.6.1.1), encoded by fig|742726.3.peg.1385 or fig|742726.3.peg.848 or fig|742726.3.peg.1662.
- H2O + NAD + L-Glutamate ⇌ NADH + NH3 + 2-Oxoglutarate + H+ in the cytosol_0. L-Glutamate:NAD+ oxidoreductase (deaminating) (EC 1.4.1.2, 1.4.1.3, 1.4.1.4), encoded by RefSeq.742726.3.ADLE01000001.CDS.8625.9959.fwd.
- H2O + 2-Oxoglutaramate ⇌ NH3 + 2-Oxoglutarate in the cytosol_0. 2-Oxoglutaramate amidohydrolase (EC 3.5.1.-, 3.5.1.111, 3.5.1.3), encoded by fig|742726.3.peg.1240.
- H2O + NADP + L-Glutamate ⇌ NADPH + NH3 + 2-Oxoglutarate + H+ in the cytosol_0. L-Glutamate:NADP+ oxidoreductase (deaminating) (EC 1.4.1.3, 1.4.1.4), encoded by fig|742726.3.peg.3 or fig|742726.3.peg.2503.
- NADP + 2 L-Glutamate ⇌ NADPH + 2-Oxoglutarate + L-Glutamine + H+ in the cytosol_0. L-Glutamate:NADP+ oxidoreductase (transaminating) (EC 1.4.1.13), encoded by fig|742726.3.peg.466 and unknown gene.
- H2O + ATP + L-Aspartate + L-Glutamine → PPi + AMP + L-Glutamate + 2 H+ + L-Asparagine in the cytosol_0. L-aspartate:L-glutamine amido-ligase (AMP-forming) (EC 6.3.5.4), encoded by fig|742726.3.peg.2593.
- ATP + NH3 + L-Glutamate → ADP + Phosphate + L-Glutamine + H+ in the cytosol_0. L-Glutamate:ammonia ligase (ADP-forming) (EC 6.3.1.2), encoded by fig|742726.3.peg.1686.
- H2O + L-Glutamine → NH3 + L-Glutamate in the cytosol_0. L-Glutamine amidohydrolase (EC 3.5.1.2, 3.5.1.38, 6.3.5.4), encoded by (RefSeq.742726.3.ADLE01000001.CDS.323948.324910.fwd or fig|742726.3.peg.314) or fig|742726.3.peg.1359.
- L-Glutamate + H+ → CO2 + GABA in the cytosol_0. L glutamate 1 carboxy lyase 4 aminobutanoate forming (EC 4.1.1.15), encoded by RefSeq.742726.3.ADLE01000001.CDS.322501.323943.fwd or fig|742726.3.peg.313.
- L-Glutamine + D-fructose-6-phosphate → D-Glucosamine phosphate + L-Glutamate in the cytosol_0. L glutamine D fructose 6 phosphate isomerase deaminating (EC 2.6.1.16), encoded by unknown gene.
- ATP + NH3 + L-Aspartate → PPi + AMP + 2 H+ + L-Asparagine in the cytosol_0. L-Aspartate:ammonia ligase (AMP-forming) (EC 6.3.1.1, 6.3.5.4), encoded by fig|742726.3.peg.2031.
- H2O + 2 ATP + CO2 + NH3 ⇌ 2 ADP + Phosphate + 3 H+ + Carbamoylphosphate in the cytosol_0. Carbon dioxide ammonia ligase ADP forming carbamate phosphorylating (EC 6.3.4.16, 6.3.4.16-), encoded by RefSeq.742726.3.ADLE01000008.CDS.27428.29029.fwd or fig|742726.3.peg.1061.
- H2O + NAD + L-Alanine ⇌ NADH + NH3 + Pyruvate + H+ in the cytosol_0. L-Alanine:NAD+ oxidoreductase (deaminating) (EC 1.4.1.1), encoded by RefSeq.742726.3.ADLE01000018.CDS.354109.355305.fwd or RefSeq.742726.3.ADLE01000015.CDS.5099.6199.rev or fig|742726.3.peg.2946 or fig|742726.3.peg.2151.
- ATP + L-Aspartate + Citrulline ⇌ PPi + AMP + 2 H+ + L-Argininosuccinate in the cytosol_0. L-Citrulline:L-aspartate ligase (AMP-forming) (EC 6.3.4.5), encoded by fig|742726.3.peg.2362 or RefSeq.742726.3.ADLE01000015.CDS.225161.226363.fwd.
- L-Argininosuccinate ⇌ L-Arginine + Fumarate in the cytosol_0. 2 Nomega L argininosuccinate arginine lyase fumarate forming (EC 4.3.2.1), encoded by RefSeq.742726.3.ADLE01000014.CDS.202392.203732.fwd or fig|742726.3.peg.2087.

Genes: RefSeq.742726.3.ADLE01000018.CDS.80262.81848.fwd, fig|742726.3.peg.2729, fig|742726.3.peg.2593, RefSeq.742726.3.ADLE01000014.CDS.202392.203732.fwd, fig|742726.3.peg.2087, fig|742726.3.peg.2031, fig|742726.3.peg.1240, RefSeq.742726.3.ADLE01000001.CDS.8625.9959.fwd, fig|742726.3.peg.1686, RefSeq.742726.3.ADLE01000008.CDS.27428.29029.fwd, fig|742726.3.peg.1061, RefSeq.742726.3.ADLE01000001.CDS.323948.324910.fwd, fig|742726.3.peg.314, fig|742726.3.peg.1359, fig|742726.3.peg.3, fig|742726.3.peg.2503, RefSeq.742726.3.ADLE01000018.CDS.354109.355305.fwd, RefSeq.742726.3.ADLE01000015.CDS.5099.6199.rev, fig|742726.3.peg.2946, fig|742726.3.peg.2151, fig|742726.3.peg.1385, fig|742726.3.peg.848, fig|742726.3.peg.1662, RefSeq.742726.3.ADLE01000001.CDS.322501.323943.fwd, fig|742726.3.peg.313, fig|742726.3.peg.2362, RefSeq.742726.3.ADLE01000015.CDS.225161.226363.fwd, fig|742726.3.peg.466

Subsystem: Alanine, aspartate and glutamate metabolism